One subsystem of 1196184.3 (emmamglass/PATHGENN), a genome-scale metabolic model of Listeria monocytogenes serotype 1/2a str. 08-6997: 9 reactions and 3 genes.
The model file names no subsystems; reactions are grouped by the subsystem or pathway that their identifiers have in BiGG, VMH, KEGG or MetaCyc, so a group may be only a fragment of its pathway.
Gene identifiers with a prefix, such as vbc:C5Q97_20690, appear to be sequence matches in KEGG and can belong to other species.

reaction | equation | compartment | EC | gene rule | PMID
Palmitoyl-Coa Deacylase | H2O + Palmitoyl-CoA → CoA + H+ + Palmitate | cytosol | 3.1.2.2, 3.1.2.22 | vbc:C5Q97_20690 | -
Enoyl-Coa Hydratase (C8:0) | (S)-Hydroxyoctanoyl-CoA ⇌ (2E)-Octenoyl-CoA + H2O | cytosol | 4.2.1.17, 4.2.1.74 | dex:HWD60_13890 | -
Enoyl-Coa Hydratase (C6:0) | (S)-Hydroxyhexanoyl-CoA ⇌ (2E)-Hexenoyl-CoA + H2O | cytosol | 4.2.1.-, 4.2.1.17, 4.2.1.74 | dex:HWD60_13890 | -
Enoyl-Coa Hydratase (C14:0) | (S)-3-Hydroxytetradecanoyl-CoA ⇌ (2E)-Tetradecenoyl-CoA + H2O | cytosol | 4.2.1.17, 4.2.1.74 | dex:HWD60_13890 | -
Enoyl-Coa Hydratase (C12:0) | (S)-3-Hydroxydodecanoyl-CoA ⇌ (2E)-Dodecenoyl-CoA + H2O | cytosol | 4.2.1.17, 4.2.1.74 | dex:HWD60_13890 | -
Enoyl-Coa Hydratase (C10:0) | (S)-Hydroxydecanoyl-CoA ⇌ (2E)-Decenoyl-CoA + H2O | cytosol | 4.2.1.17, 4.2.1.74 | dex:HWD60_13890 | -
(3S)-3-Hydroxyacyl-CoA hydro-lyase | (S)-3-Hydroxyacyl-CoA ⇌ trans-2-Enoyl-CoA + H2O | cytosol | 4.2.1.-, 4.2.1.134, 4.2.1.17 | dex:HWD60_13890 | -
Enoyl-Coa Hydratase (C16:0) | (S)-3-Hydroxyhexadecanoyl-CoA ⇌ (2E)-Hexadecenoyl-CoA + H2O | cytosol | 4.2.1.17, 4.2.1.74 | dex:HWD60_13890 | -
Acetyl-Coa C-Acyltransferase, Putative / 3-Ketoacyl-Coa Thiolase, Putative | Acetyl-CoA + Butyryl-CoA ⇌ 3-Oxohexanoyl-CoA + CoA | cytosol | 2.3.1.16, 2.3.1.9 | lmn:LM5578_1555 | -

Subsystem: Fatty acid elongation